Bacillus_subtilis_subsp._subtilis_str._168_SEED_model (yw595/SEED): Methionine Biosynthesis
Organism: Bacillus subtilis subsp. subtilis str. 168
21 reactions and 17 genes.

1. 5-methyltetrahydrofolate:NAD+ oxidoreductase (rxn04954), EC 1.5.1.20
   NAD + 5-Methyltetrahydrofolate <-> NADH + H+ + 5-10-Methylenetetrahydrofolate  (cytosol)
   Genes: peg.1101

2. 5-methyltetrahydrofolate:NADP+ oxidoreductase (rxn00910), EC 1.5.1.20
   NADP + 5-Methyltetrahydrofolate <-> NADPH + H+ + 5-10-Methylenetetrahydrofolate  (cytosol)
   Genes: peg.1101

3. L-Homoserine:NADP+ oxidoreductase (rxn01302), EC 1.1.1.3
   NADP + L-Homoserine <-> NADPH + H+ + L-Aspartate4-semialdehyde  (cytosol)
   Genes: peg.3232

4. serine O-acetyltransferase (rxn00423), EC 2.3.1.30
   Acetyl-CoA + L-Serine -> CoA + O-Acetyl-L-serine  (cytosol)
   Genes: peg.93

5. O3-Acetyl-L-serine acetate-lyase (adding hydrogen sulfide) (rxn00649), EC 2.5.1.65
   H2S + O-Acetyl-L-serine -> Acetate + H+ + L-Cysteine  (cytosol)
   Genes: (peg.3000) or (peg.73)

6. O-Acetyl-L-homoserine succinate-lyase (adding cysteine) (rxn02302), EC 2.5.1.49
   L-Cysteine + O-Acetyl-L-homoserine <-> Acetate + Cystathionine  (cytosol)
   Genes: peg.1188

7. cysteine synthase (Thiosulfate) (rxn05733), EC 4.2.99.8
   H2S2O3 + O-Acetyl-L-serine + trdrd <-> Acetate + Sulfite + L-Cysteine + trdox  (cytosol)
   Genes: (peg.3000) or (peg.73)

8. L-Cysteine L-homocysteine-lyase (deaminating) (rxn00566), EC 4.4.1.1
   H2O + L-Cysteine -> NH3 + Pyruvate + H2S  (cytosol)
   Genes: (peg.1189) or (peg.2728)

9. O-Succinyl-L-homoserine succinate-lyase (adding cysteine) (rxn01816), EC 4.2.99.9
   Succinate + Cystathionine <-> L-Cysteine + O-Succinyl-L-homoserine  (cytosol)
   Genes: peg.1188

10. O-Succinyl-L-homoserine succinate-lyase (adding cysteine) (rxn00740), EC 2.5.1.48
   H2O + O-Succinyl-L-homoserine -> NH3 + Succinate + H+ + 2-Oxobutyrate  (cytosol)
   Genes: peg.1188

11. L-Cystathionine Lysteine-lyase (deaminating) (rxn00742), EC 4.4.1.1
   H2O + Cystathionine -> NH3 + L-Cysteine + 2-Oxobutyrate  (cytosol)
   Genes: peg.2728

12. Cystathionine L-homocysteine-lyase (deaminating) (rxn00950), EC 4.4.1.8
   H2O + Cystathionine -> NH3 + Pyruvate + Homocysteine  (cytosol)
   Genes: peg.1189

13. 5-Methyltetrahydropteroyltri-L-glutamate:L-homocysteine (rxn03052), EC 2.1.1.14
   Homocysteine + 5-Methyltetrahydropteroyltri-L-glutamate <-> L-Methionine + Tetrahydropteroyltri-L-glutamate  (cytosol)
   Genes: peg.1320

14. ATP:L-methione S-adenosyltransferase (rxn00126), EC 2.5.1.6
   H2O + ATP + L-Methionine -> Phosphate + PPi + S-Adenosyl-L-methionine  (cytosol)
   Genes: peg.3058

15. S-Adenosyl-L-methionine:DNA (cytosine-5-)-methyltransferase (rxn06799), EC 2.1.1.37
   S-Adenosyl-L-methionine + DNA cytosine -> S-Adenosyl-homocysteine + H+ + DNA 5-methylcytosine  (cytosol)
   Genes: peg.2731

16. S-Adenosyl-L-homocysteine homocysteinylribohydrolase (rxn00143), EC 3.2.2.9
   H2O + S-Adenosyl-homocysteine <-> Adenine + S-Ribosylhomocysteine  (cytosol)
   Genes: peg.2730

17. S-(5-deoxy-D-ribos-5-yl)-L-homocysteine homocysteine-lyase (rxn05958), EC 4.4.1.21
   S-Ribosylhomocysteine <-> Homocysteine + 4-5-dihydroxy-2-3-pentanedione  (cytosol)
   Genes: peg.3070

18. L-Serine hydro-lyase (adding homocysteine) (rxn00953), EC 4.2.1.22
   L-Serine + Homocysteine <-> H2O + Cystathionine  (cytosol)
   Genes: peg.2729

19. S-Adenosyl-L-methionine:L-homocysteine S-methyltransferase (rxn00452), EC 2.1.1.10
   S-Adenosyl-L-methionine + Homocysteine -> S-Adenosyl-homocysteine + L-Methionine + H+  (cytosol)
   Genes: peg.242

20. ATP:L-homoserine O-phosphotransferase (rxn01300), EC 2.7.1.39
   ATP + L-Homoserine <-> ADP + O-Phospho-L-homoserine  (cytosol)
   Genes: peg.3230

21. Succinyl-CoA:L-homoserine O-succinyltransferase (rxn01304), EC 2.3.1.46
   Succinyl-CoA + L-Homoserine -> CoA + O-Succinyl-L-homoserine  (cytosol)
   Genes: peg.2197